Path2Models BMID000000141813: Reactions with no subsystem (part 5 of 5)
Organism: Lysinibacillus sphaericus (strain C3-41)
729 reactions and 581 genes.

561. RXN66-484
   pristanate + CoA + ATP ⇌ pristanoyl-CoA + diphosphate(3-) + AMP  (intracellular)
   Genes: MetaCyc_GJEL_946_MONOMER or MetaCyc_GJEL_2966_MONOMER

562. MNXR63860_i, EC 2.7.7.77
   H(+) + MoO2-molybdopterin cofactor + GTP ⇌ diphosphate(3-) + Mo(VI)-molybdopterin guanine dinucleotide  (intracellular)
   Genes: MetaCyc_GJEL_3304_MONOMER or MetaCyc_GJEL_3308_MONOMER

563. MNXR55353_i, EC 6.2.1.3
   diphosphate(3-) + (Z)-15-tetracosenoyl-CoA + AMP ⇌ CoA + ATP + nervonate  (intracellular)
   Genes: MetaCyc_GJEL_946_MONOMER or MetaCyc_GJEL_2966_MONOMER or MetaCyc_GJEL_287_MONOMER or MetaCyc_GJEL_458_MONOMER or MetaCyc_GJEL_1011_MONOMER or MetaCyc_GJEL_4038_MONOMER

564. CTP:N-acylneuraminate cytidylyltransferase (MNXR57146_i), EC 2.7.7.43
   diphosphate(3-) + CMP-N-acyl-beta-neuraminate ⇌ N-acylneuraminate + CTP(3-)  (intracellular)
   Genes: MetaCyc_GJEL_930_MONOMER or MetaCyc_GJEL_1213_MONOMER

565. N-Acylneuraminate-9-phosphate phosphohydrolase (MNXR6287_i), EC 3.1.3.29
   H2O + N-acylneuraminate 9-phosphate ⇌ N-acylneuraminate + phosphate  (intracellular)
   Genes: MetaCyc_GJEL_415_MONOMER

566. MNXR9881_i, EC 3.6.1.5
   2 H2O + CTP(3-) ⇌ H(+) + 2 H(+) + CMP + 2 phosphate  (intracellular)

567. MNXR63849_i, EC 2.7.7.43
   H(+) + diphosphate(3-) + CMP-N-acetyl-beta-neuraminate ⇌ CTP(3-) + N-acetylneuraminate  (intracellular)
   Genes: MetaCyc_GJEL_930_MONOMER or MetaCyc_GJEL_1213_MONOMER

568. MNXR56077_i, EC 3.1.3.29
   H2O + N-acetylneuraminate-9-phosphate ⇌ phosphate + N-acetylneuraminate  (intracellular)

569. MNXR24844_i, EC 2.7.7.72
   ATP + a tRNA precursor + 2 CTP(3-) ⇌ 3 diphosphate(3-) + a tRNA containing a 3' CCA end  (intracellular)
   Genes: MetaCyc_GJEL_2017_MONOMER

570. MNXR63945_i, EC 3.1.7.2
   H(+) + diphosphate(3-) + GTP ⇌ H(+) + guanosine 3'-diphosphate 5'-triphosphate + H2O  (intracellular)
   Genes: MetaCyc_GJEL_3883_MONOMER

571. MNXR63935_i, EC 2.5.1.75
   Dimethylallyl diphosphate + polynucleotide ⇌ diphosphate(3-) + a tRNA containing N6-dimethylallyladenosine  (intracellular)
   Genes: MetaCyc_GJEL_1701_MONOMER

572. MNXR3900_i, EC 3.6.1.-
   H2O + dATP ⇌ H(+) + diphosphate(3-) + dAMP  (intracellular)
   Genes: MetaCyc_GJEL_2625_MONOMER

573. MNXR20176_i, EC 6.3.4.15
   a biotinylated [BCCP monomer] + diphosphate(3-) + AMP ⇌ a [biotin-carboxyl-carrier protein monomer] + ATP + biotin  (intracellular)
   Genes: MetaCyc_GJEL_2018_MONOMER

574. MNXR63801_i
   2 D-phenylalanyl-L-prolyl-L-valyl-L-ornithyl-L-leucyl-[NRPS-pcp] ⇌ 2 an NRPS containing a [peptidyl-carrier-protein] domain + gramicidin S  (intracellular)
   Genes: MetaCyc_GJEL_4943_MONOMER

575. MNXR23192_i
   H(+) + HSO(3)(-) ⇌ HSO(3)(-)  (intracellular)

576. MNXR21667_i, EC 2.4.2.1
   5'-chloro-5'-deoxyadenosine + phosphate ⇌ 5-chloro-5-deoxyribose 1-phosphate + adenine  (intracellular)
   Genes: MetaCyc_GJEL_2745_MONOMER or MetaCyc_GJEL_2746_MONOMER

577. MNXR21687_i, EC 2.4.2.1
   5'-deoxy-5'-fluoroadenosine + phosphate ⇌ 5-fluoro-5-deoxy-D-ribose-1-phosphate + adenine  (intracellular)
   Genes: MetaCyc_GJEL_2745_MONOMER or MetaCyc_GJEL_2746_MONOMER

578. MNXR24137_i, EC 3.2.2.27
   uracil + an AP(apurinic or apyrimidinic) site created by glycosylic bond cleavage ⇌ a DNA with uracil  (intracellular)
   Genes: MetaCyc_GJEL_986_MONOMER

579. MNXR37935_i, EC 6.3.2.17
   a 5,10-methylene-tetrahydrofolate + ATP + L-glutamate ⇌ a 5,10-methylene-tetrahydrofolate + ADP + phosphate  (intracellular)
   Genes: MetaCyc_GJEL_3934_MONOMER or MetaCyc_GJEL_3935_MONOMER

580. MNXR37110_i, EC 6.3.2.17
   ATP + an N10-formyl-tetrahydrofolate + L-glutamate ⇌ ADP + an N10-formyl-tetrahydrofolate + phosphate  (intracellular)
   Genes: MetaCyc_GJEL_3934_MONOMER or MetaCyc_GJEL_3935_MONOMER

581. MNXR1047_i, EC 1.11.1.6
   2 H2O + acetaldehyde ⇌ hydrogen peroxide + ethanol  (intracellular)
   Genes: MetaCyc_GJEL_164_MONOMER or MetaCyc_GJEL_384_MONOMER or MetaCyc_GJEL_745_MONOMER or MetaCyc_GJEL_1322_MONOMER

582. MNXR23435_i, EC 3.1.3.1
   ethanol + phosphate ⇌ ethyl phosphate(2-) + H2O  (intracellular)
   Genes: MetaCyc_GJEL_505_MONOMER

583. MNXR57496_i, EC 1.11.1.11
   H(+) + ascorbate + L-dehydroascorbate ⇌ 2 Ascorbate radical  (intracellular)

584. MNXR56782_i, EC 1.11.1.11
   2 H2O + 2 Ascorbate radical ⇌ 2 H(+) + 2 ascorbate + hydrogen peroxide  (intracellular)

585. MNXR22154_i, EC 1.11.1.11
   H(+) + 2 ascorbate + hydrogen peroxide ⇌ ascorbate + 2 H2O + L-dehydroascorbate  (intracellular)

586. MNXR22392_i
   H(+) + H2O + L-dehydroascorbate ⇌ dehydroascorbate (bicyclic form)  (intracellular)

587. MNXR22391_i
   H(+) + 2,3-diketogulonate ⇌ dehydroascorbate (bicyclic form)  (intracellular)

588. MNXR22393_i
   3 H(+) + L-threonate + oxalate(2-) ⇌ hydrogen peroxide + dehydroascorbate (bicyclic form)  (intracellular)

589. MNXR22397_i
   3 H(+) + cyclic-2,3-O-oxalyl-L-threonate ⇌ dehydroascorbate (bicyclic form)  (intracellular)

590. methanol:hydrogen-peroxide oxidoreductase (MNXR4427_i), EC 1.11.1.21, 1.11.1.6, 1.11.1.7
   2 H2O + formaldehyde ⇌ methanol + hydrogen peroxide  (intracellular)
   Genes: Bsph_0149 or Bsph_0354 or Bsph_0716 or Bsph_1276

591. MNXR24752_i, EC 3.1.1.1
   H(+) + methanol + salicylate ⇌ methyl salicylate + H2O  (intracellular)
   Genes: MetaCyc_GJEL_4376_MONOMER or MetaCyc_GJEL_509_MONOMER or MetaCyc_GJEL_2260_MONOMER or MetaCyc_GJEL_2485_MONOMER or MetaCyc_GJEL_3638_MONOMER

592. MNXR62209_i, EC 3.1.1.1
   H2O + methyl (-)-jasmonate ⇌ H(+) + methanol + jasmonate  (intracellular)
   Genes: MetaCyc_GJEL_4376_MONOMER or MetaCyc_GJEL_509_MONOMER or MetaCyc_GJEL_2260_MONOMER or MetaCyc_GJEL_2485_MONOMER or MetaCyc_GJEL_3638_MONOMER

593. MNXR21002_i, EC 3.1.1.1
   H(+) + methanol + indole-3-acetate ⇌ methyl indole-3-acetate + H2O  (intracellular)
   Genes: MetaCyc_GJEL_4376_MONOMER or MetaCyc_GJEL_509_MONOMER or MetaCyc_GJEL_2260_MONOMER or MetaCyc_GJEL_2485_MONOMER or MetaCyc_GJEL_3638_MONOMER

594. R09093 (MNXR18591_i)
   (6R)-5,10-methylenetetrahydrofolate + H2O ⇌ formaldehyde + (6S)-5,6,7,8-tetrahydrofolate  (intracellular)

595. MNXR62026_i, EC 2.1.2.9
   (6S)-5,6,7,8-tetrahydrofolate + N-formylmethionyl-tRNA(fMet) ⇌ 10-formyltetrahydrofolate(2-) + L-methionyl-tRNA(fMet)  (intracellular)
   Genes: MetaCyc_GJEL_1532_MONOMER

596. MNXR22911_i, EC 4.2.1.119
   H2O + a trans-2-enoyl-CoA ⇌ a (3R)-3-hydroxyacyl-CoA  (intracellular)
   Genes: MetaCyc_GJEL_961_MONOMER or MetaCyc_GJEL_1465_MONOMER or MetaCyc_GJEL_4092_MONOMER

597. MNXR22956_i, EC 4.2.1.17
   a cis-2-enoyl-CoA + H2O ⇌ a (3R)-3-hydroxyacyl-CoA  (intracellular)
   Genes: MetaCyc_GJEL_961_MONOMER or MetaCyc_GJEL_1465_MONOMER or MetaCyc_GJEL_419_MONOMER or MetaCyc_GJEL_2855_MONOMER

598. MNXR20332_i, EC 5.3.3.8
   a cis-3-enoyl-CoA ⇌ a trans-2-enoyl-CoA  (intracellular)

599. MNXR22800_i
   2 a biotinylated [BCCP monomer] ⇌ a biotinylated [BCCP dimer]  (intracellular)

600. citrate hydroxymutase (MNXR30608_i), EC 4.2.1.3
   isocitrate(3-) ⇌ citrate  (intracellular)
   Genes: Bsph_3053

601. 3-isopropylmalate dehydratase (MNXR6217_i), EC 4.2.1.33
   (2S)-2-isopropylmalate(2-) ⇌ (2R,3S)-3-isopropylmalate(2-)  (intracellular)
   Genes: Bsph_3384 or Bsph_3383 or MetaCyc_GJEL_3368_MONOMER or MetaCyc_GJEL_3369_MONOMER

602. MNXR62032_i, EC 5.1.99.1
   (S)-methylmalonyl-CoA ⇌ (R)-methylmalonyl-CoA  (intracellular)
   Genes: MetaCyc_GJEL_3469_MONOMER

603. MNXR21193_i, EC 4.1.99.14
   2 H(+) + (5R)-5,6-dihydro-5-(thymidin-7-yl)thymidine (in DNA) ⇌ thymidylyl-(3'-5')-thymidylate (in DNA)  (intracellular)
   Genes: MetaCyc_GJEL_2087_MONOMER

604. MNXR24216_i, EC 3.2.2.20
   3-methyladenine + a DNA containing a purinic site ⇌ a DNA with alkylated adenine + H2O  (intracellular)
   Genes: MetaCyc_GJEL_2498_MONOMER

605. MNXR63918_i, EC 3.1.2.-
   H2O + 3-trans,5-cis-tetradecadienoyl-CoA ⇌ H(+) + CoA + 3-trans,5-cis-tetradecadienoate  (intracellular)

606. MNXR63919_i
   3-trans,5-cis-tetradecadienoyl-CoA ⇌ 2-trans,5-cis-tetradecadienoyl-CoA  (intracellular)

607. MNXR24269_i
   H2O + 2-trans,5-cis-tetradecadienoyl-CoA ⇌ 3-hydroxy-5-cis-tetradecenoyl-CoA  (intracellular)
   Genes: MetaCyc_GJEL_961_MONOMER or MetaCyc_GJEL_1465_MONOMER

608. MNXR20567_i, EC 2.7.1.59
   H(+) + N-acetyl-D-glucosamine 6-phosphate + ADP ⇌ N-acetyl-beta-D-glucosamine + ATP  (intracellular)

609. MNXR11325_i, EC 2.7.8.26
   H(+) + GMP(3-) + adenosylcobalamin 5'-phosphate ⇌ adenosylcobinamide-GDP + alpha-ribazole 5'-phosphate(2-)  (intracellular)
   Genes: MetaCyc_GJEL_2465_MONOMER

610. MNXR49336_i, EC 5.2.1.8
   peptidylproline (ω = 180) ⇌ peptidylproline (ω = 0)  (intracellular)
   Genes: MetaCyc_GJEL_425_MONOMER or MetaCyc_GJEL_640_MONOMER or MetaCyc_GJEL_4723_MONOMER

611. MNXR49662_i, EC 3.2.1.4
   cellodextrin ⇌ cellulose + H2O  (intracellular)
   Genes: MetaCyc_GJEL_1885_MONOMER

612. MNXR20666_i, EC 3.1.3.48
   H2O + a protein-L-tyrosine phosphate ⇌ a [protein]-L-tyrosine + phosphate  (intracellular)
   Genes: MetaCyc_GJEL_4394_MONOMER or MetaCyc_GJEL_1048_MONOMER or MetaCyc_GJEL_1672_MONOMER or MetaCyc_GJEL_4390_MONOMER

613. MNXR19561_i, EC 2.7.10.1, 2.7.10.2
   H(+) + ADP + a protein-L-tyrosine phosphate ⇌ ATP + a [protein]-L-tyrosine  (intracellular)
   Genes: MetaCyc_GJEL_1675_MONOMER

614. MNXR62919_i, EC 3.1.3.27
   H2O + phosphatidylglycerophosphate (1-octadecenoyl(9Z), 2-palmitoyl) ⇌ phosphate + 1-18:1-2-16:0-phosphatidylglycerol  (intracellular)
   Genes: MetaCyc_GJEL_4351_MONOMER

615. MNXR22478_i, EC 3.2.1.1
   starch + H2O ⇌ a large-branched glucan  (intracellular)
   Genes: MetaCyc_GJEL_4826_MONOMER

616. MNXR19648_i, EC 3.1.21.2
   an AP(apurinic or apyrimidinic) site created by glycosylic bond cleavage ⇌ AP site removed from DNA  (intracellular)
   Genes: MetaCyc_GJEL_3657_MONOMER

617. MNXR61672_i, EC 3.2.1.1
   starch + H2O ⇌ glucose + beta-maltose  (intracellular)
   Genes: MetaCyc_GJEL_4826_MONOMER

618. MNXR39720_i, EC 3.2.1.20
   H2O + alpha-maltotriose ⇌ beta-maltose + alpha-D-glucose  (intracellular)

619. MNXR39730_i, EC 2.4.1.25
   beta-D-glucose + alpha-maltotetraose ⇌ alpha-maltotriose + beta-maltose  (intracellular)

620. MNXR39737_i, EC 2.4.1.1
   alpha-maltotriose + alpha-D-glucose 1-phosphate(2-) ⇌ alpha-maltotetraose + phosphate  (intracellular)
   Genes: MetaCyc_GJEL_464_MONOMER

621. MNXR63884_i, EC 3.2.1.33
   H2O + limit dextrin ⇌ alpha-maltotetraose + a debranched limit dextrin  (intracellular)

622. MNXR19762_i, EC 3.2.1.33
   beta-D-glucose + a debranched limit dextrin ⇌ a limit dextrin with short branches + H2O  (intracellular)

623. MNXR63669_i, EC 2.4.1.25
   limit dextrin ⇌ a limit dextrin with short branches  (intracellular)

624. MNXR37839_i, EC 2.4.1.1
   alpha-D-glucose 1-phosphate(2-) ⇌ a debranched limit dextrin + phosphate  (intracellular)
   Genes: MetaCyc_GJEL_464_MONOMER

625. MNXR37145_i, EC 2.4.1.1
   alpha-maltotetraose + alpha-D-glucose 1-phosphate(2-) ⇌ glycogen + phosphate  (intracellular)
   Genes: MetaCyc_GJEL_464_MONOMER

626. MNXR61973_i, EC 2.4.1.1
   limit dextrin + alpha-D-glucose 1-phosphate(2-) ⇌ glycogen + phosphate  (intracellular)
   Genes: MetaCyc_GJEL_464_MONOMER

627. MNXR61869_i, EC 3.2.1.1
   H2O + alpha-D-glucose ⇌ alpha-maltopentaose + alpha-D-glucose  (intracellular)
   Genes: MetaCyc_GJEL_4826_MONOMER

628. MNXR61734_i, EC 3.2.1.1, 3.2.1.98
   H2O + alpha-D-glucose ⇌ alpha-maltohexaose + alpha-D-glucose  (intracellular)
   Genes: MetaCyc_GJEL_4826_MONOMER

629. MNXR63885_i, EC 2.4.1.1
   phosphate + alpha-D-glucose ⇌ alpha-D-glucose 1-phosphate(2-) + alpha-D-glucose  (intracellular)
   Genes: MetaCyc_GJEL_464_MONOMER

630. MNXR63193_i, EC 3.2.1.2
   H2O + alpha-D-glucose ⇌ alpha-maltose + alpha-D-glucose  (intracellular)
   Genes: MetaCyc_GJEL_1250_MONOMER

631. MNXR37313_i
   beta-D-glucose 1-phosphate(2-) ⇌ alpha-D-glucose 1-phosphate(2-)  (intracellular)

632. 1,4-alpha-D-Glucan:orthophosphate alpha-D-glucosyltransferase (MNXR59286_i), EC 2.4.1.1
   linear maltodextrin + phosphate ⇌ linear maltodextrin + alpha-D-glucose 1-phosphate(2-)  (intracellular)
   Genes: MetaCyc_GJEL_464_MONOMER

633. MNXR37560_i, EC 2.4.1.1
   a linear malto-oligosaccharide + phosphate ⇌ a linear malto-oligosaccharide + alpha-D-glucose 1-phosphate(2-)  (intracellular)
   Genes: MetaCyc_GJEL_464_MONOMER

634. MNXR37629_i, EC 2.4.1.1
   a long-linear glucan + phosphate ⇌ a long-linear glucan + alpha-D-glucose 1-phosphate(2-)  (intracellular)
   Genes: MetaCyc_GJEL_464_MONOMER

635. MNXR22480_i, EC 3.2.1.1
   H2O + a long-linear glucan ⇌ a short glucan  (intracellular)
   Genes: MetaCyc_GJEL_4826_MONOMER

636. Nucleoside-2',3'-cyclic-phosphate 3'-nucleotidohydrolase (MNXR56468_i), EC 3.1.4.16
   H2O + a nucleoside 2',3'-cyclic phosphate ⇌ H(+) + nucleoside 3'-phosphate  (intracellular)
   Genes: MetaCyc_GJEL_1311_MONOMER or MetaCyc_GJEL_4339_MONOMER

637. MNXR61669_i, EC 3.1.31.1
   H2O + polynucleotide ⇌ a 3' phosphooligonucleotide + nucleoside 3'-phosphate  (intracellular)
   Genes: MetaCyc_GJEL_1294_MONOMER or MetaCyc_GJEL_1878_MONOMER or MetaCyc_GJEL_4920_MONOMER

638. MNXR19860_i, EC 3.4.19.11
   N-acetylmuramoyl-L-ala-D-glu-(L)-meso-diaminopimelic acid -(L)-D-ala + H2O ⇌ meso-diaminopimelic acid-(L)-D-ala + N-acetylmuramoyl-L-ala-D-glu  (intracellular)
   Genes: MetaCyc_GJEL_4702_MONOMER

639. MNXR56429_i, EC 3.1.3.3
   H(+) + serine zwitterion + phosphate ⇌ H(+) + O-phosphonatooxyserine(2-) + H2O  (intracellular)
   Genes: MetaCyc_GJEL_4297_MONOMER or MetaCyc_GJEL_4699_MONOMER

640. R05391 (MNXR16061_i), EC 5.5.1.7
   3-chloro-cis,cis-muconate(2-) ⇌ 4-carboxylatomethylenebut-2-en-4-olide + Cl(-)  (intracellular)
   Genes: MetaCyc_GJEL_1555_MONOMER

641. MNXR18699_i, EC 4.5.1.-
   H(+) + 3,5-dichloro-2-methyl-muconolactone ⇌ Cl(-) + 3-chloro-2-methyl-dienelactone  (intracellular)

642. MNXR10796_i
   H2O + 3-chloro-2-methyl-dienelactone ⇌ 3 H(+) + 3-chloro-2-methyl-maleylacetate  (intracellular)

643. (2S)-2-Methylacyl-CoA 2-epimerase (MNXR48726_i), EC 5.1.99.4
   (2R)-2-methylacyl-CoA ⇌ (2S)-2-methylacyl-CoA  (intracellular)
   Genes: MetaCyc_GJEL_724_MONOMER

644. MNXR22022_i, EC 3.1.1.1
   H2O + benzyl-6-hydroxy-2-cyclohexene-on-oyl ⇌ H(+) + benzyl alcohol + 6-hydroxy-2-cyclohexen-one-carboxylate  (intracellular)
   Genes: MetaCyc_GJEL_4376_MONOMER or MetaCyc_GJEL_509_MONOMER or MetaCyc_GJEL_2260_MONOMER or MetaCyc_GJEL_2485_MONOMER or MetaCyc_GJEL_3638_MONOMER

645. MNXR22021_i, EC 3.1.1.1
   H2O + salicyl-6-hydroxy-2-cyclohexene-on-oyl ⇌ H(+) + salicyl alcohol + 6-hydroxy-2-cyclohexen-one-carboxylate  (intracellular)
   Genes: MetaCyc_GJEL_4376_MONOMER or MetaCyc_GJEL_509_MONOMER or MetaCyc_GJEL_2260_MONOMER or MetaCyc_GJEL_2485_MONOMER or MetaCyc_GJEL_3638_MONOMER

646. MNXR22427_i, EC 3.2.1.-
   H2O + glucosyl-oleandomycin ⇌ beta-D-glucose + oleandomycin(1+)  (intracellular)

647. MNXR62717_i, EC 2.4.1.-
   H(+) + UDP + glucosyl-oleandomycin ⇌ oleandomycin(1+) + UDP-D-glucose(2-)  (intracellular)
   Genes: MetaCyc_GJEL_2833_MONOMER

648. MNXR64194_i, EC 2.4.1.52
   a prenyl-P-P-GlcNAc-ManNAc-P-Gro-(P-Gro)m-(Glc)n + UDP ⇌ a prenyl-P-P-GlcNAc-ManNAc-P-Gro-(P-Gro)n + UDP-D-glucose(2-)  (intracellular)

649. MNXR24798_i, EC 2.7.8.12
   a prenyl-P-P-GlcNAc-ManNAc-P-Gro-(P-Gro)n + CDP-glycerol(2-) ⇌ a prenyl-P-P-GlcNAc-ManNAc-P-Gro-(P-Gro)n + CMP  (intracellular)

650. MNXR20334_i
   CoA + an apo aryl-carrier protein + APO-ENTB ⇌ ENTB-CPLX + a holo aryl-carrier protein + adenosine 3',5'-bisphosphate  (intracellular)
   Genes: MetaCyc_GJEL_152_MONOMER

651. MNXR21150_i
   CoA + VC0771-MONOMER ⇌ CPLX-7944 + adenosine 3',5'-bisphosphate  (intracellular)
   Genes: MetaCyc_GJEL_152_MONOMER

652. beta-Lactamhydrolase (MNXR37040_i), EC 3.5.2.6
   beta-lactam + H2O ⇌ a substituted β-amino acid  (intracellular)
   Genes: MetaCyc_GJEL_3070_MONOMER or MetaCyc_GJEL_2311_MONOMER

653. MNXR61979_i, EC 4.4.1.17
   holocytochrome c ⇌ an apo c-type cytochrome + heme b  (intracellular)
   Genes: MetaCyc_GJEL_2285_MONOMER

654. MNXR23552_i
   (Z)-but-2-ene-1,2,3-tricarboxylate ⇌ trans-2-methylaconitate  (intracellular)

655. MNXR37688_i, EC 6.2.1.26
   ADP + phosphate + 4-(2'-carboxyphenyl)-4-oxobutyryl-CoA ⇌ CoA + 2-succinatobenzoate + ATP  (intracellular)
   Genes: MetaCyc_GJEL_4242_MONOMER

656. MNXR19875_i, EC 3.4.21.116
   a SpoIVB peptidase Precursor ⇌ a SpoIVB peptidase  (intracellular)
   Genes: MetaCyc_GJEL_3488_MONOMER

657. MNXR9339_i, EC 3.1.3.73
   H2O + adenosylcobalamin 5'-phosphate ⇌ adenosylcobalamin + phosphate  (intracellular)

658. MNXR2316_i, EC 6.3.3.2
   (6R)-5,10-methenyltetrahydrofolate + ADP + phosphate ⇌ (6S)-5-formyltetrahydrofolate(2-) + ATP  (intracellular)

659. MNXR20792_i
   (S)-4,5-dihydroxypentane-2,3-dione ⇌ (2S,4S)-2-methyl-2,4-dihydroxydihydrofuran-3-one  (intracellular)

660. MNXR20794_i
   H2O + (2S,4S)-2-methyl-2,4-dihydroxydihydrofuran-3-one ⇌ (2S,4S)-2-methyl-2,3,3,4-tetrahydroxytetrahydrofuran  (intracellular)

661. MNXR63871_i
   ADP + single-stranded DNA + phosphate ⇌ a supercoiled duplex DNA + ATP  (intracellular)
   Genes: MetaCyc_GJEL_4856_MONOMER or MetaCyc_GJEL_239_MONOMER or MetaCyc_GJEL_1556_MONOMER or MetaCyc_GJEL_1944_MONOMER or MetaCyc_GJEL_2847_MONOMER or MetaCyc_GJEL_4762_MONOMER

662. MNXR9193_i, EC 5.4.99.28
   a tRNA pseudouridine32 ⇌ a tRNA uridine32  (intracellular)
   Genes: MetaCyc_GJEL_4662_MONOMER

663. MNXR22398_i
   2,3-diketogulonate ⇌ 2-carboxy-L-xylonolactone  (intracellular)

664. MNXR22399_i
   H2O + 2-carboxy-L-xylonolactone ⇌ H(+) + 2-carboxy-L-threo-pentonate  (intracellular)

665. MNXR22400_i
   cyclic- 3,4-O-oxalyl-L-threonate ⇌ cyclic-2,3-O-oxalyl-L-threonate  (intracellular)

666. MNXR9197_i, EC 5.4.99.20
   a 23S rRNA pseudouridine2457 ⇌ a 23S rRNA uridine2457  (intracellular)
   Genes: MetaCyc_GJEL_4662_MONOMER

667. MNXR9199_i, EC 5.4.99.22
   a pseudouridine2605 in 23S rRNA ⇌ a 23S rRNA uridine2605  (intracellular)
   Genes: MetaCyc_GJEL_1762_MONOMER or MetaCyc_GJEL_4662_MONOMER

668. RXN-14006
   S-methyl-5-thio-D-ribulose 1-phosphate(2-) ⇌ 1-methylthio-xylulose 5-phosphate: C6H11O7PS  (intracellular)

669. MNXR21745_i, EC 5.4.99.24
   a 23S rRNA pseudouridine955/2504/2580 ⇌ a 23S rRNA uridine955/2504/2580  (intracellular)
   Genes: MetaCyc_GJEL_4662_MONOMER

670. MNXR9198_i, EC 5.4.99.21
   a 23S rRNA pseudouridine2604 ⇌ a uridine2604 in 23S rRNA  (intracellular)
   Genes: MetaCyc_GJEL_4662_MONOMER

671. MNXR61591_i, EC 2.4.1.83
   H(+) + a dolichyl phosphate + GDP-alpha-D-mannose ⇌ GDP(2-) + a dolichyl β-D-mannosyl phosphate  (intracellular)
   Genes: MetaCyc_GJEL_672_MONOMER

672. RXN-14063
   adenosylcobinamide + GTP ⇌ adenosylcobinamide phosphate(1-) + GDP(2-) + H(+)  (intracellular)

673. MNXR61609_i, EC 2.7.1.156
   H(+) + a purine diphosphate + adenosylcobinamide phosphate(1-) ⇌ a purine triphosphate + adenosylcobinamide  (intracellular)
   Genes: MetaCyc_GJEL_2463_MONOMER

674. MNXR55552_i, EC 2.7.6.5
   H(+) + guanosine 3',5'-bis(diphosphate) + AMP ⇌ ATP + GDP(2-)  (intracellular)
   Genes: MetaCyc_GJEL_3883_MONOMER

675. MNXR63988_i, EC 1.17.4.-
   H2O + dGDP + an oxidized NrdH glutaredoxin-like protein ⇌ GDP(2-) + a reduced NrdH glutaredoxin-like protein  (intracellular)

676. MNXR62119_i, EC 1.17.4.-
   CDP + an oxidized NrdH glutaredoxin-like protein ⇌ H2O + dCDP + a reduced NrdH glutaredoxin-like protein  (intracellular)

677. MNXR63986_i, EC 1.17.4.-
   UDP + a reduced NrdH glutaredoxin-like protein ⇌ H2O + dUDP + an oxidized NrdH glutaredoxin-like protein  (intracellular)

678. MNXR63987_i, EC 1.17.4.-
   H2O + dADP + an oxidized NrdH glutaredoxin-like protein ⇌ ADP + a reduced NrdH glutaredoxin-like protein  (intracellular)

679. MNXR21744_i, EC 5.4.99.23
   a 23S rRNA pseudouridine1911/1915/1917 ⇌ a 23S rRNA uridine1911/1915/1917  (intracellular)
   Genes: MetaCyc_GJEL_4662_MONOMER

680. MNXR24206_i, EC 2.7.7.-
   an insertion sequence element IS30 ⇌ an insertion sequence IS30 with integrated transposon  (intracellular)
   Genes: MetaCyc_GJEL_4936_MONOMER or MetaCyc_GJEL_533_MONOMER or MetaCyc_GJEL_1111_MONOMER or MetaCyc_GJEL_1116_MONOMER or MetaCyc_GJEL_1118_MONOMER or MetaCyc_GJEL_1121_MONOMER or MetaCyc_GJEL_1122_MONOMER or MetaCyc_GJEL_1158_MONOMER or MetaCyc_GJEL_2361_MONOMER or MetaCyc_GJEL_2580_MONOMER or MetaCyc_GJEL_2694_MONOMER or MetaCyc_GJEL_2823_MONOMER or MetaCyc_GJEL_2824_MONOMER or MetaCyc_GJEL_3080_MONOMER or MetaCyc_GJEL_3099_MONOMER or MetaCyc_GJEL_3266_MONOMER or MetaCyc_GJEL_3816_MONOMER or MetaCyc_GJEL_4045_MONOMER or MetaCyc_GJEL_4475_MONOMER

681. MNXR48354_i, EC 5.4.99.12
   a tRNA pseudouridine38-40 ⇌ a tRNA uridine38-40  (intracellular)
   Genes: MetaCyc_GJEL_1642_MONOMER or MetaCyc_GJEL_4583_MONOMER

682. MNXR24138_i, EC 4.2.99.18
   a DNA containing a apyrimidinic site ⇌ a damaged DNA pyrimidine  (intracellular)
   Genes: MetaCyc_GJEL_2106_MONOMER

683. MNXR20028_i, EC 4.2.99.18
   a 3'-terminal unsaturated sugar + a 5'-phosphopolynucleotide ⇌ a DNA containing abasic site  (intracellular)
   Genes: MetaCyc_GJEL_2106_MONOMER

684. MNXR24228_i, EC 3.5.1.28
   GlcNAc-1,6-anhMurNAc-L-Ala-γ-D-Glu-DAP-D-Ala + H2O ⇌ N-acetyl-β-D-glucosamine(anhydrous)-N-acetylmuramate + L-alanyl-gamma-D-glutamyl-meso-diaminopimelate-D-alanine  (intracellular)
   Genes: MetaCyc_GJEL_1089_MONOMER or MetaCyc_GJEL_1097_MONOMER or MetaCyc_GJEL_1171_MONOMER or MetaCyc_GJEL_1832_MONOMER or MetaCyc_GJEL_2522_MONOMER or MetaCyc_GJEL_3718_MONOMER or MetaCyc_GJEL_4578_MONOMER

685. MNXR20038_i, EC 5.3.4.1
   a protein with correct disulfide bonds ⇌ a protein with incorrect disulfide bonds  (intracellular)
   Genes: MetaCyc_GJEL_4341_MONOMER

686. MNXR22554_i, EC 3.5.3.1
   H(+) + urea + L-canaline ⇌ L-canavanine + H2O  (intracellular)
   Genes: MetaCyc_GJEL_1892_MONOMER or MetaCyc_GJEL_4563_MONOMER

687. MNXR62102_i, EC 2.5.1.17
   ATP + cob(I)yrinate a,c-diamide ⇌ adenosylcob(III)yrinate a,c-diamide + triphosphate(4-)  (intracellular)
   Genes: MetaCyc_GJEL_3416_MONOMER

688. MNXR24139_i, EC 3.2.2.23
   an AP(apurinic or apyrimidinic) site created by glycosylic bond cleavage ⇌ a damaged DNA (purine or pyrimidine)  (intracellular)
   Genes: MetaCyc_GJEL_4083_MONOMER

689. MNXR61653_i, EC 3.1.26.11
   H2O + a tRNA precursor ⇌ mature tRNA + a single-stranded oligoribonucleotide  (intracellular)
   Genes: MetaCyc_GJEL_3413_MONOMER

690. MNXR23438_i
   H2O + 7H-purine ⇌ 2 H(+) + 8-hydroxypurine  (intracellular)

691. MNXR23439_i
   H2O + 8-hydroxypurine ⇌ 6,8-dihydroxypurine  (intracellular)

692. MNXR23436_i
   H2O + hypoxanthine ⇌ 6,8-dihydroxypurine  (intracellular)

693. MNXR63612_i
   H2O + 6,8-dihydroxypurine ⇌ 4 H(+) + urate  (intracellular)

694. MNXR19655_i, EC 3.1.22.4
   DNA combined with exogenous DNA to form a recombinational junction ⇌ resolution of recombinational junction formation of two intact strands  (intracellular)
   Genes: MetaCyc_GJEL_3847_MONOMER

695. MNXR63873_i, EC 2.7.7.-
   single-stranded DNA ⇌ a short RNA Segment  (intracellular)
   Genes: MetaCyc_GJEL_4800_MONOMER or MetaCyc_GJEL_3684_MONOMER

696. MNXR24194_i, EC 5.99.1.-
   a DNA segment ⇌ a DNA segment in reverse orientation  (intracellular)
   Genes: MetaCyc_GJEL_1154_MONOMER or MetaCyc_GJEL_1670_MONOMER or MetaCyc_GJEL_1972_MONOMER or MetaCyc_GJEL_2927_MONOMER or MetaCyc_GJEL_3512_MONOMER or MetaCyc_GJEL_3517_MONOMER or MetaCyc_GJEL_3518_MONOMER

697. ATP:1,6-anhydro-N-acetylmuramate 6-phosphotransferase (MNXR726_i), EC 2.7.1.170
   H2O + 1,6-anhydro-N-acetyl-beta-muramate + ATP ⇌ H(+) + N-acetyl-beta-muramate 6-phosphate + ADP  (intracellular)

698. MNXR20037_i, EC 5.3.3.14
   a cis-Δ3-decenoyl-[acp] ⇌ a trans-Δ2-decenoyl-[acp]  (intracellular)

699. MNXR62124_i
   (S)-4,5-dihydroxypentane-2,3-dione ⇌ (2R,4S)-2-methyl-2,4-dihydroxydihydrofuran-3-one  (intracellular)

700. MNXR62125_i
   H2O + (2R,4S)-2-methyl-2,4-dihydroxydihydrofuran-3-one ⇌ (2R,4S)-2-methyltetrahydrofuran-2,3,3,4-tetrol  (intracellular)

701. MNXR62226_i, EC 4.1.2.25
   glycolaldehyde + 2-amino-6-(hydroxymethyl)-7,8-dihydropteridin-4-ol ⇌ 7,8-dihydromonapterin  (intracellular)
   Genes: MetaCyc_GJEL_109_MONOMER

702. MNXR62232_i, EC 1.21.3.-
   (S)-scoulerine + FAD ⇌ dehydroscoulerine + FADH2  (intracellular)
   Genes: MetaCyc_GJEL_2999_MONOMER

703. MNXR62606_i, EC 3.1.1.29
   H2O + Asn-tRNA(Asn) ⇌ 2 H(+) + L-asparagine zwitterion + tRNA(Asn)  (intracellular)
   Genes: MetaCyc_GJEL_81_MONOMER

704. MNXR61873_i, EC 3.1.1.29
   H2O + N-substituted aminoacyl-tRNA ⇌ an N-substituted amino acid + polynucleotide  (intracellular)
   Genes: MetaCyc_GJEL_81_MONOMER

705. MNXR23440_i
   H2O + 7H-purine ⇌ 2 H(+) + hypoxanthine  (intracellular)

706. MNXR63182_i, EC 3.1.2.4
   H2O + 3-hydroxy-isobutyryl-CoA ⇌ H(+) + CoA + 3-hydroxy-2-isobutyrate  (intracellular)
   Genes: MetaCyc_GJEL_2971_MONOMER

707. 3-Hydroxy-2-methylpropanoyl-CoA hydrolase (MNXR5724_i), EC 3.1.2.4
   H(+) + CoA + 3-hydroxy-2-isobutyrate ⇌ 3-hydroxy-2-methylpropanoyl-CoA(4-) + H2O  (intracellular)

708. MNXR62029_i, EC 4.2.1.17
   H2O + methylacrylyl-CoA ⇌ 3-hydroxy-2-methylpropanoyl-CoA(4-)  (intracellular)
   Genes: MetaCyc_GJEL_961_MONOMER or MetaCyc_GJEL_1465_MONOMER or MetaCyc_GJEL_419_MONOMER or MetaCyc_GJEL_2855_MONOMER

709. MNXR61838_i, EC 5.99.1.3
   ATP + double-stranded DNA ⇌ a negatively supercoiled DNA + ADP + phosphate  (intracellular)
   Genes: MetaCyc_GJEL_8_MONOMER or MetaCyc_GJEL_9_MONOMER

710. MNXR20040_i, EC 5.99.1.2
   a negatively supercoiled DNA ⇌ a relaxed DNA  (intracellular)
   Genes: MetaCyc_GJEL_3019_MONOMER or MetaCyc_GJEL_938_MONOMER or MetaCyc_GJEL_2452_MONOMER

711. MNXR19906_i, EC 3.4.21.88
   cleaved repressor LexA ⇌ repressor LexA  (intracellular)
   Genes: MetaCyc_GJEL_1724_MONOMER

712. RXN-14026
   CMP + H2O ⇌ cytidine + phosphate  (intracellular)

713. MNXR64193_i, EC 2.7.8.-
   H(+) + 6-O-(1-glycerylphosphonato)-N-acetyl-beta-D-mannosaminyl-(1->4)-N-acetyl-beta-D-glucosaminyl undecaprenyl diphosphate + CMP ⇌ N-acetyl-beta-D-mannosaminyl-(1->4)-N-acetyl-D-glucosaminyl undecaprenyl diphosphate + CDP-glycerol(2-)  (intracellular)

714. MNXR10991_i, EC 3.5.2.2
   H(+) + N-carbamoylglycine ⇌ hydantoin + H2O  (intracellular)
   Genes: MetaCyc_GJEL_2041_MONOMER

715. MNXR61732_i, EC 3.2.1.96
   H2O + a glycopeptide-D-mannosyl-N4-(N-acetyl-D-glucosaminyl)2-asparagine ⇌ a glycopeptide-D-mannosyl-N4-N-acetyl-D-glucosamine + N-acetyl-D-glucosamine-asparagine  (intracellular)
   Genes: MetaCyc_GJEL_1088_MONOMER or MetaCyc_GJEL_1172_MONOMER

716. 1-Phosphatidyl-D-myo-inositol inositolphosphohydrolase (cyclic-phosphate-forming) (MNXR6781_i), EC 4.6.1.13
   a 1-phosphatidyl-1D-myo-inositol ⇌ 1D-myo-inositol 1,2-cyclic phosphate(1-) + 1,2-diacyl-sn-glycerol  (intracellular)
   Genes: MetaCyc_GJEL_1159_MONOMER

717. MNXR20621_i, EC 1.11.1.7
   2 H2O + 2 a phenoxyl radical of a phenolic donor ⇌ a phenolic donor + hydrogen peroxide  (intracellular)
   Genes: MetaCyc_GJEL_2354_MONOMER

718. MNXR21219_i, EC 1.11.2.-
   H2O + phenoxy radical VI ⇌ phenoxy radical VIII + hydrogen peroxide  (intracellular)
   Genes: MetaCyc_GJEL_2354_MONOMER

719. MNXR63859_i, EC 3.1.11.5
   double-stranded DNA ⇌ a 5'-phosphooligonucleotide  (intracellular)
   Genes: MetaCyc_GJEL_3853_MONOMER

720. MNXR21218_i, EC 1.11.2.-
   H2O + phenoxy radical VI ⇌ 2 H(+) + phenoxy radical VII + hydrogen peroxide  (intracellular)
   Genes: MetaCyc_GJEL_2354_MONOMER

721. BIOMASS_REACTION
   glycine + L-tyrosine zwitterion + L-aspartate(1-) + L-lysinium(1+) + L-threonine zwitterion + L-isoleucine zwitterion + L-leucine zwitterion + L-valine zwitterion + L-argininium(1+) + L-asparagine zwitterion + glutamate(1-) + L-glutamine zwitterion + L-proline + L-histidine zwitterion + L-alanine zwitterion + L-serine + L-cysteine zwitterion + L-methionine zwitterion + L-phenylalanine + L-tryptophan zwitterion + AMP + GMP(3-) + CMP + UMP(2-) + dAMP + dGMP(2-) + dCMP(2-) + dTMP + glycogen + ATP → ADP + phosphate + biomass  (biomass)

722. Phosphoprotein phosphohydrolase (MNXR59120_i), EC 3.1.3.16
   H2O + a phosphoprotein ⇌ protein polypeptide chain + phosphate  (intracellular)
   Genes: MetaCyc_GJEL_3582_MONOMER or MetaCyc_GJEL_96_MONOMER or MetaCyc_GJEL_1535_MONOMER or MetaCyc_GJEL_3636_MONOMER

723. ATP:protein phosphotransferase (MNXR59119_i), EC 2.7.1.13, 2.7.11.1, 2.7.11.10, 2.7.11.11, 2.7.11.12, 2.7.11.13, 2.7.11.17, 2.7.11.21, 2.7.11.22, 2.7.11.24, 2.7.11.25, 2.7.11.30, 2.7.11.8, 2.7.11.9, 2.7.12.1, 2.7.12.2
   ATP + protein polypeptide chain ⇌ a phosphoprotein + ADP  (intracellular)
   Genes: MetaCyc_GJEL_464_MONOMER or MetaCyc_GJEL_2622_MONOMER or MetaCyc_GJEL_3254_MONOMER or MetaCyc_GJEL_1396_MONOMER or MetaCyc_GJEL_1536_MONOMER or MetaCyc_GJEL_1753_MONOMER or MetaCyc_GJEL_3588_MONOMER or MetaCyc_GJEL_4295_MONOMER or MetaCyc_GJEL_4298_MONOMER

724. MNXR62024_i, EC 1.3.8.-
   H(+) + isobutyryl-CoA + FAD ⇌ H(+) + FADH2 + methylacrylyl-CoA  (intracellular)
   Genes: MetaCyc_GJEL_1021_MONOMER

725. MNXR19827_i, EC 3.4.11.-, 3.4.11.2, 3.4.21.-
   polypeptide ⇌ 2 polypeptide  (intracellular)
   Genes: MetaCyc_GJEL_4753_MONOMER

726. MNXR20651_i, EC 2.7.4.1
   ATP + long chain polyphosphate ⇌ long chain polyphosphate + ADP  (intracellular)
   Genes: MetaCyc_GJEL_1350_MONOMER

727. MNXR20341_i, EC 3.6.1.11
   H2O + long chain polyphosphate ⇌ long chain polyphosphate + phosphate  (intracellular)
   Genes: MetaCyc_GJEL_1349_MONOMER

728. MNXR20759_i, EC 5.3.2.5
   H(+) + 5-(methylsulfanyl)-2,3-dioxopentyl phosphate(2-) ⇌ 5-(methylsulfanyl)-2,3-dioxopentyl phosphate(2-)  (intracellular)

729. MNXR63593_i, EC 1.11.1.7
   hydrogen peroxide + 2 Betanidin ⇌ betanidin quinone + 2 H2O + Betanidin  (intracellular)
   Genes: MetaCyc_GJEL_2354_MONOMER